One subsystem of iEZ481_Glucose-MOPS (JuBiotech/Supplement_to_Heinzel_et_al._MaxEnt_2024), a genome-scale metabolic model of an organism or community that the file does not name: 54 reactions and 54 genes.

1. ppnK
   atp + nad <-> adp + nadp  (cytoplasm)
   Genes: ppnK

2. r3_5_1_19
   h2o + ncam <-> h + nh3 + nac  (cytoplasm)
   Genes: r3_5_1_19

3. r2_4_2_11
   atp + h2o + prpp + nac -> h + adp + pi + ppi + nicrnt  (cytoplasm)
   Genes: r2_4_2_11

4. r2_7_7_18
   atp + nicrnt -> ppi + dnad  (cytoplasm)
   Genes: r2_7_7_18

5. nadE
   atp + nh3 + dnad -> nad + amp + ppi  (cytoplasm)
   Genes: nadE

6. r6_3_5_1
   atp + h2o + gln-L + dnad -> nad + amp + glu-L + ppi  (cytoplasm)
   Genes: r6_3_5_1

7. r6_3_5_8
   gln-L + chor <-> glu-L + 4adcho  (cytoplasm)
   Genes: r6_3_5_8

8. r4_1_3_58
   4adcho <-> pyr + 4abz  (cytoplasm)
   Genes: r4_1_3_58

9. sulI
   4abz + 6hmhptpp -> h + ppi + dhpt  (cytoplasm)
   Genes: sulI

10. folC
   atp + glu-L + dhpt -> adp + pi + dhf  (cytoplasm)
   Genes: folC

11. folA
   h + nadph + dhf <-> nadp + thf  (cytoplasm)
   Genes: folA

12. NCgl0233_NCgl1244
   atp + glu-L + trnaglu -> amp + ppi + glutrna  (cytoplasm)
   Genes: NCgl0233_NCgl1244

13. hemA
   h + nadph + glutrna -> nadp + trnaglu + glu1sa  (cytoplasm)
   Genes: hemA

14. hemL
   glu1sa -> 5aop  (cytoplasm)
   Genes: hemL

15. hemB
   2 5aop <-> h + 2 h2o + ppbng  (cytoplasm)
   Genes: hemB

16. hemC
   h2o + 4 ppbng -> 4 nh3 + hmbil  (cytoplasm)
   Genes: hemC

17. hemD
   hmbil -> h2o + uppg3  (cytoplasm)
   Genes: hemD

18. hemE
   4 h + uppg3 -> 4 co2 + cpppg3  (cytoplasm)
   Genes: hemE

19. hemN
   2 h + o2 + cpppg3 -> 2 h2o + 2 co2 + pppg9  (cytoplasm)
   Genes: hemN

20. hemG
   1.5 o2 + pppg9 -> 3 h2o + ppp9  (cytoplasm)
   Genes: hemG

21. hemH
   ppp9 + fe2 -> 2 h + pheme  (cytoplasm)
   Genes: hemH

22. ctaB
   h2o + pheme + frdp -> ppi + hemeO  (cytoplasm)
   Genes: ctaB

23. panB
   h2o + mlthf + 3mob -> thf + 2dhp  (cytoplasm)
   Genes: panB

24. panE
   h + nadph + 2dhp -> nadp + pant-R  (cytoplasm)
   Genes: panE

25. panC
   atp + pant-R + ala-B -> amp + ppi + pnto-R  (cytoplasm)
   Genes: panC

26. coaA
   atp + pnto-R -> adp + 4ppan  (cytoplasm)
   Genes: coaA

27. Phosphopantothenate-cysteine ligase, EC 6.3.2.5
   ctp + cys-L + 4ppan <-> cmp + ppi + 4ppcys  (cytoplasm)
   Genes: PPNCL2

28. Phosphopantothenoylcysteine decarboxylase, EC 4.1.1.36
   4ppcys <-> co2 + pan4p  (cytoplasm)
   Genes: PPCDC

29. coaD
   atp + pan4p -> ppi + dpcoa  (cytoplasm)
   Genes: coaD

30. coaE
   atp + dpcoa -> adp + coa  (cytoplasm)
   Genes: coaE

31. panD
   asp-L -> co2 + ala-B  (cytoplasm)
   Genes: panD

32. ribA
   3 h2o + gtp -> for + ppi + 25drapp  (cytoplasm)
   Genes: ribA

33. ribG
   h2o + 25drapp <-> nh3 + 5apru  (cytoplasm)
   Genes: ribG

34. NCgl1535
   h + nadph + 5apru -> nadp + 5aprbu  (cytoplasm)
   Genes: NCgl1535

35. ribH
   h2o + 5aprbu <-> 3 h + pi + 4r5au  (cytoplasm)
   Genes: ribH

36. rib_2
   db4p + 4r5au <-> 7 h + pi + o2 + dmlz  (cytoplasm)
   Genes: rib_2

37. rib_3
   2 dmlz -> 4r5au + ribflv  (cytoplasm)
   Genes: rib_3

38. ribF
   atp + ribflv -> adp + fmn  (cytoplasm)
   Genes: ribF

39. rib_4
   atp + fmn <-> ppi + fad  (cytoplasm)
   Genes: rib_4

40. rib_1
   ru5p-D <-> for + db4p  (cytoplasm)
   Genes: rib_1

41. folE
   h2o + gtp -> for + ahdt  (cytoplasm)
   Genes: folE

42. phoB
   h2o + ahdt <-> ppi + dhpmp  (cytoplasm)
   Genes: phoB

43. folX
   h2o + dhpmp <-> 3 h + pi + dhnpt  (cytoplasm)
   Genes: folX

44. folK
   atp + dhnpt -> amp + 6hmhpt  (cytoplasm)
   Genes: folK

45. menF
   chor -> ichor  (cytoplasm)
   Genes: menF

46. menD
   akg + ichor -> pyr + co2 + 2shchc  (cytoplasm)
   Genes: menD

47. menC
   2shchc -> h2o + sucbz  (cytoplasm)
   Genes: menC

48. menE
   atp + coa + sucbz -> amp + ppi + sbzcoa  (cytoplasm)
   Genes: menE

49. menB
   sbzcoa -> coa + dhna  (cytoplasm)
   Genes: menB

50. menA
   dhna -> h + co2 + 2dmmq8  (cytoplasm)
   Genes: menA

51. menG
   amet + 2dmmq8 -> h + q8 + ahcys  (cytoplasm)
   Genes: menG

52. acpS
   coa -> h + ACP + pap  (cytoplasm)
   Genes: acpS

53. bioD
   atp + co2 + dann <-> 3 h + adp + pi + dtbt  (cytoplasm)
   Genes: bioD

54. bioB
   so3 + dtbt <-> btn  (cytoplasm)
   Genes: bioB

Genes: ppnK, coaA, PPNCL2, PPCDC, coaE, coaD, nadE, r6_3_5_1, r2_7_7_18, r3_5_1_19, r2_4_2_11, panB, panE, panD, panC, ribA, ribG, NCgl1535, rib_1, ribH, rib_2, rib_3, rib_4, ribF, folE, phoB, folX, folK, folA, r6_3_5_8, r4_1_3_58, sulI, NCgl0233_NCgl1244, hemA, hemL, hemB, hemC, hemD, hemE, hemN, hemG, hemH, ctaB, menF, menD, menC, menE, menB, menA, menG, acpS, folC, bioD, bioB

Subsystem: Cofactor and Prosthetic Group Biosynthesis